One subsystem of AGORA2 Streptococcus sobrinus TCI 13, a genome-scale metabolic model of Streptococcus sobrinus TCI 13, version 2.01: 10 reactions and 11 genes.

reaction | equation | compartment | EC | gene rule | PMID
3-deoxy-D-arabino-heptulosonate 7-phosphate synthetase | D-Erythrose 4-phosphate + H2O + Phosphoenolpyruvate -> 2-Dehydro-3-deoxy-D-arabino-heptonate 7-phosphate + phosphate | cytosol | 4.1.2.15 | unknown genes and (IYW_RS0108710 or IYW_RS0108715) | -
3-dehydroquinate synthase | 2-Dehydro-3-deoxy-D-arabino-heptonate 7-phosphate -> 3-Dehydroquinate + phosphate | cytosol | 4.2.3.4 | IYW_RS0100985 | -
3-dehydroquinate dehydratase, irreversible | 3-Dehydroquinate -> 3-Dehydroshikimate + H2O | cytosol | 4.2.1.10 | IYW_RS0100970 | -
shikimate dehydrogenase | 3-Dehydroshikimate + H+ + NADPH <-> NADP+ + Shikimate | cytosol | 1.1.1.25 | IYW_RS0100975 | -
shikimate kinase | ATP + Shikimate -> ADP + H+ + Shikimate 5-phosphate | cytosol | 2.7.1.71 | IYW_RS0107055 | -
3-phosphoshikimate 1-carboxyvinyltransferase | Phosphoenolpyruvate + Shikimate 5-phosphate <-> 5-O-(1-Carboxyvinyl)-3-phosphoshikimate + phosphate | cytosol | 2.5.1.19 | IYW_RS0107050 | -
chorismate synthase | 5-O-(1-Carboxyvinyl)-3-phosphoshikimate -> chorismate + phosphate | cytosol | 4.2.3.5 | IYW_RS0100990 | -
L-arogenate:2-oxoglutarate aminotransferase | L-Arogenate + Oxaloacetate <-> L-aspartate + Prephenate | cytosol | 2.6.1.57 | IYW_RS0105170 | -
prephenate dehydratase | H+ + Prephenate -> CO2 + H2O + keto-phenylpyruvate | cytosol | 4.2.1.51 | IYW_RS0107060 | -
Phenylalanine Transaminase | 2-Oxoglutarate + L-phenylalanine <-> L-glutamate + keto-phenylpyruvate | cytosol | 2.6.1.1, 2.6.1.42, 2.6.1.5, 2.6.1.57, 2.6.1.58, 2.6.1.9 | IYW_RS0105170 or (unknown gene and IYW_RS0100895) | -

Genes: IYW_RS0100990, IYW_RS0108710, IYW_RS0108715, IYW_RS0100985, IYW_RS0100970, IYW_RS0105170, IYW_RS0100895, IYW_RS0107060, IYW_RS0107050, IYW_RS0100975, IYW_RS0107055

Subsystem: Phenylalanine metabolism